KBase model GCF_000022145.1: genome-scale metabolic model of Anaeromyxobacter dehalogenans 2CP-1

The model has 1223 reactions, 1110 metabolites and 868 genes. Metabolites by compartment: cytosol 1016, extracellular space 94.
The model file names no subsystems; reactions are grouped by the subsystem or pathway that their identifiers have in BiGG, VMH, KEGG or MetaCyc, so a group may be only a fragment of its pathway.

Subsystems (reactions, genes):
- Reactions with no subsystem: 236, 217
- Glycerophospholipid metabolism: 104, 22
- Exchange and demand reactions: 97, 0
- Transport: 52, 45
- Purine metabolism: 47, 39
- Fatty acid biosynthesis: 37, 21
- Pyrimidine metabolism: 35, 35
- Transport, Inner Membrane: 33, 45
- Glycine, serine and threonine metabolism: 25, 35
- Valine, leucine and isoleucine degradation: 22, 24
- Porphyrin and chlorophyll metabolism: 22, 15
- Arginine and proline metabolism: 20, 17
- Glycolysis / Gluconeogenesis: 19, 25
- Phenylalanine, tyrosine and tryptophan biosynthesis: 19, 24
- Lipopolysaccharide biosynthesis: 18, 11
- Cysteine and methionine metabolism: 17, 18
- Fatty acid elongation: 17, 7
- Alanine, aspartate and glutamate metabolism: 16, 23
- Histidine metabolism: 15, 15
- Oxidative Phosphorylation: 14, 43
- Pentose phosphate pathway: 14, 12
- Ubiquinone and other terpenoid-quinone biosynthesis: 14, 9
- Folate biosynthesis: 13, 9
- Glyoxylate and dicarboxylate metabolism: 12, 26
- Terpenoid backbone biosynthesis: 12, 7
- Nicotinate and nicotinamide metabolism: 12, 14
- Citrate cycle (TCA cycle): 11, 15
- Pantothenate and CoA biosynthesis: 11, 10
- Lysine biosynthesis: 10, 7
- Lipopolysaccharide Biosynthesis / Recycling: 10, 0
- Riboflavin metabolism: 9, 7
- Amino sugar and nucleotide sugar metabolism: 9, 12
- Vitamin B6 metabolism: 8, 6
- Inorganic Ion Transport and Metabolism: 8, 18
- Valine, leucine and isoleucine biosynthesis: 8, 7
- Peptidoglycan biosynthesis: 7, 4
- Starch and sucrose metabolism: 7, 7
- Streptomycin biosynthesis: 7, 8
- Propanoate metabolism: 7, 7
- One carbon pool by folate: 7, 4
- Thiamine metabolism: 6, 6
- Pyruvate metabolism: 6, 6
- beta-Alanine metabolism: 5, 6
- Phenylalanine metabolism: 5, 8
- Cofactor and Prosthetic Group Biosynthesis: 4, 12
- Fructose and mannose metabolism: 4, 4
- Methane metabolism: 4, 4
- Nitrogen metabolism: 4, 4
- Fatty Acid Degradation: 4, 7
- Lysine degradation: 4, 11
- Alternate Carbon Metabolism: 4, 5
- Glutathione metabolism: 3, 13
- Benzoate degradation: 3, 4
- Transport, extracellular: 3, 2
- Tryptophan metabolism: 3, 3
- Transport, Vacuolar: 3, 2
- Inositol phosphate metabolism: 3, 3
- Carbon fixation in photosynthetic organisms: 3, 3
- Galactose metabolism: 3, 7
- D-Glutamine and D-glutamate metabolism: 3, 3
- Naphthalene degradation: 3, 1
- Biotin metabolism: 3, 3
- Synthesis and degradation of ketone bodies: 3, 4
- Glycerolipid metabolism: 3, 6
- Cysteine Metabolism: 2, 5
- glycerol-3-phosphate to cytochrome bo oxidase electron transfer: 2, 2
- Taurine and hypotaurine metabolism: 2, 3
- Aminobenzoate degradation: 2, 3
- Sulfur metabolism: 2, 1
- Pentose and glucuronate interconversions: 2, 2
- superpathway of chorismate metabolism: 2, 1
- Citric Acid Cycle: 2, 6
- Lipid A-core biosynthesis (E. coli K-12): 2, 2
- adenosylcobalamin biosynthesis II (aerobic): 2, 1
- D-Alanine metabolism: 2, 1
- Butanoate metabolism: 2, 8
- aerobic respiration I (cytochrome c): 2, 7
- long-chain fatty acid activation: 2, 7
- Valine, leucine, and isoleucine metabolism: 2, 2
- Biosynthesis of siderophore group nonribosomal peptides: 1, 1
- superpathway of (Kdo)2-lipid A biosynthesis: 1, 1
- (aminomethyl)phosphonate degradation: 1, 3
- Methionine Metabolism: 1, 2
- Polycyclic aromatic hydrocarbon degradation: 1, 1
- Purine and Pyrimidine Biosynthesis: 1, 2
- poly(ribitol phosphate) wall teichoic acid biosynthesis I (B. subtilis): 1, 2
- Cyanoamino acid metabolism: 1, 1
- Teichoic acid biosynthesis: 1, 1
- superpathway of phospholipid biosynthesis I (bacteria): 1, 3
- Peptidoglycan Metabolism: 1, 1
- superoxide radicals degradation: 1, 2
- Polyketide sugar unit biosynthesis: 1, 1
- Dioxin degradation: 1, 1
- Oxidoreduction of electron transfer metabolites: 1, 25
- rubber biosynthesis: 1, 1
- molybdenum cofactor biosynthesis: 1, 1
- heterolactic fermentation: 1, 1
- ATP biosynthesis: 1, 6
- ophiobolin F biosynthesis: 1, 1
- enterobacterial common antigen biosynthesis: 1, 1
- Quinone Biosynthesis: 1, 1
- Selenocompound metabolism: 1, 1
- Methionine and cysteine metabolism: 1, 2
- L-valine degradation I: 1, 2
- Central Metabolism: 1, 8
- Carbon fixation pathways in prokaryotes: 1, 6
- superpathway of cytosolic glycolysis (plants), pyruvate dehydrogenase and TCA cycle: 1, 3
- Styrene degradation: 1, 1
- trehalose biosynthesis I: 1, 2
- Nucleotide Metabolism: 1, 1
- arsenic detoxification (mammals): 1, 1
- superpathway of histidine, purine, and pyrimidine biosynthesis: 1, 2
- Transport, Outer Membrane Porin: 1, 1
- Respiration: 1, 1
- sedoheptulose bisphosphate bypass: 1, 1
- superpathway of purine nucleotides de novo biosynthesis II: 1, 1
- pentose phosphate pathway (oxidative branch) I: 1, 1
- Fatty acid activation: 1, 7
- Fatty acid synthesis: 1, 0
- L-lysine biosynthesis I: 1, 0
- Lipids: 1, 0
- Threonine and Lysine Metabolism: 1, 0

Biomass reaction GramNegativeBiomass auto biomass: 35.5403 H2O + 40.1102 ATP + 0.00309647 NAD + 0.00309647 NADP + 0.00309647 CoA + 0.00309647 FAD + 0.00309647 Pyridoxal phosphate + 0.00309647 S-Adenosyl-L-methionine + 0.219088 L-Glutamate + 0.00309647 Heme + 0.00309647 Mn2+ + 0.50987 Glycine + 0.00309647 Zn2+ + 0.427934 L-Alanine + 0.135407 GTP + 0.285438 L-Lysine + 0.200831 L-Aspartate + 0.00309647 GSH + 0.00309647 Sulfate + 0.246697 L-Arginine + 0.0841036 CTP + 0.219088 L-Glutamine + 0.179456 L-Serine + 0.00309647 TPP + 0.00309647 Cu2+ + 0.127801 L-Methionine + 0.0908319 UTP + 0.00309647 Ca2+ + 0.0472019 L-Tryptophan + 0.154519 L-Phenylalanine + 0.120677 L-Tyrosine + 0.0761465 L-Cysteine + 0.00309647 Tetrahydrofolate + 0.00309647 Cl- + 0.375389 L-Leucine + 0.00810439 dATP + 0.00309647 Putrescine + 0.0792636 L-Histidine + 0.184355 L-Proline + 0.200831 L-Asparagine + 0.00309647 Co2+ + 0.352233 L-Valine + 0.211073 L-Threonine + 0.00309647 Calomide + 0.00309647 10-Formyltetrahydrofolate + 0.00309647 K+ + 0.00309647 Riboflavin + 0.0239288 dGTP + 0.00309647 Mg + 0.00309647 Spermidine + 0.241799 L-Isoleucine + 0.00309647 5-Methyltetrahydrofolate + 0.0239288 dCTP + 0.00810439 TTP + 0.00309647 Siroheme + 0.0250106 Bactoprenyl diphosphate + 0.00309647 Fe2+ + 0.00309647 fe3 + 0.00309647 ACP + 0.00309647 2-Demethylmenaquinone 8 + 0.0250106 core oligosaccharide lipid A + 0.00309647 Menaquinone 8 + 0.010648 phosphatidylethanolamine dioctadecanoyl + 0.010648 Phosphatidylglycerol dioctadecanoyl + 0.00309647 Ubiquinone-8 + 0.0250106 Peptidoglycan polymer (n subunits) + 0.010648 Diisoheptadecanoylphosphatidylethanolamine + 0.010648 Dianteisoheptadecanoylphosphatidylethanolamine + 0.010648 Diisoheptadecanoylphosphatidylglycerol + 0.010648 Dianteisoheptadecanoylphosphatidylglycerol + 0.010648 Stearoylcardiolipin (B. subtilis) + 0.010648 Isoheptadecanoylcardiolipin (B. subtilis) + 0.010648 Anteisoheptadecanoylcardiolipin (B. subtilis) + Protein biosynthesis + DNA replication + RNA transcription => 40 ADP + 39.9969 Phosphate + 0.484584 PPi + 40 H+ + 0.00309647 Dimethylbenzimidazole + 0.00309647 Cobinamide + Biomass + 0.00309647 apo-ACP + 0.0250106 Peptidoglycan polymer (n-1 subunits)